ModelinRefCondition_phpyr_c (bgoli/cbmpy-dev): Histidine metabolism
Organism: an organism or community that the file does not name
10 reactions.
The model file names no subsystems; reactions are grouped by the subsystem or pathway that their identifiers have in BiGG, VMH, KEGG or MetaCyc, so a group may be only a fragment of its pathway.

1. Imidazole acetaldeyde dehydrogenase (IMACTD), EC 1.2.1.3
   NAD+ + H2O + Imidazole-4-acetaldehyde → 2 H+ + NADH + Imidazole-4-acetate  (cytosol)

2. phosphoribosylpyrophosphate synthetase (PRPPS), EC 2.7.6.1
   ATP + alpha-D-Ribose 5-phosphate ⇌ H+ + AMP + 5-Phospho-alpha-D-ribose 1-diphosphate  (cytosol)

3. ATP phosphoribosyltransferase (ATPPRT), EC 2.4.2.17
   ATP + 5-Phospho-alpha-D-ribose 1-diphosphate → Diphosphate + 1-(5-Phosphoribosyl)-ATP  (cytosol)

4. phosphoribosyl-ATP pyrophosphatase (PRATPP), EC 3.6.1.31
   H2O + 1-(5-Phosphoribosyl)-ATP → H+ + Diphosphate + 1-(5-Phosphoribosyl)-AMP  (cytosol)

5. phosphoribosyl-AMP cyclohydrolase (PRAMPC), EC 3.5.4.19
   H2O + 1-(5-Phosphoribosyl)-AMP → 1-(5-Phosphoribosyl)-5-[(5-phosphoribosylamino)methylideneamino]imidazole-4-carboxamide  (cytosol)

6. Imidazole-glycerol-3-phosphate synthase (IG3PS), EC 2.4.2.-, 4.1.3.-, 4.3.2.
   L-Glutamine + 5-[(5-phospho-1-deoxyribulos-1-ylamino)methylideneamino]-1-(5-phosphoribosyl)imidazole-4-carboxamide → H+ + L-Glutamate + 5-Amino-1-(5-Phospho-D-ribosyl)imidazole-4-carboxamide + D-erythro-1-(Imidazol-4-yl)glycerol 3-phosphate  (cytosol)

7. imidazoleglycerol-phosphate dehydratase (IGPDH), EC 4.2.1.19
   D-erythro-1-(Imidazol-4-yl)glycerol 3-phosphate → H2O + 3-(Imidazol-4-yl)-2-oxopropyl phosphate  (cytosol)

8. histidinol-phosphate transaminase (HSTPT), EC 2.6.1.9
   L-Glutamate + 3-(Imidazol-4-yl)-2-oxopropyl phosphate → 2-Oxoglutarate + L-Histidinol phosphate  (cytosol)

9. histidinol-phosphatase (HISTP), EC 3.1.3.15
   H2O + L-Histidinol phosphate → Phosphate + L-Histidinol  (cytosol)

10. histidinol dehydrogenase (HISTD), EC 1.1.1.23
   2 NAD+ + H2O + L-Histidinol → 3 H+ + 2 NADH + L-Histidine  (cytosol)